One subsystem of Gut microbiome atlas model msp_0543c, a genome-scale metabolic model of Alistipes sp. CHKCI003 (metagenomic species pangenome msp_0543c): 6 reactions.
The model file names no subsystems; reactions are grouped by the subsystem or pathway that their identifiers have in BiGG, VMH, KEGG or MetaCyc, so a group may be only a fragment of its pathway.

1. hydrogen-peroxide:hydrogen-peroxide oxidoreductase, EC 1.11.1.6
   2 H2O2 => 2 H2O + O2  (cytosol)

2. glycine synthase, EC 2.1.2.10
   NAD + Glycine + Tetrahydrofolate <=> NADH + CO2 + NH3 + 5-10-Methylenetetrahydrofolate  (cytosol)

3. glycolaldehyde:NAD+ oxidoreductase, EC 1.2.1.21
   H2O + NAD + Glycolaldehyde => NADH + 2 H+ + Glycolate  (cytosol)

4. (S)-2-Hydroxy-acid:oxygen 2-oxidoreductase, EC 1.1.3.15
   O2 + Glycolate => H2O2 + Glyoxalate  (cytosol)

5. Glycolate:NAD+ oxidoreductase, EC 1.1.1.26, 1.1.1.29
   NADH + Glyoxalate + H+ => NAD + Glycolate  (cytosol)

6. 2-Phosphoglycolate phosphohydrolase, EC 3.1.3.18
   H2O + 2-Phosphoglycolate => Phosphate + H+ + Glycolate  (cytosol)

Subsystem: Glyoxylate and dicarboxylate metabolism